Organism: Mus musculus
Category: Metabolite Pathway / Metabolic
Propagated by homology from PW016022

## Summary
Phosphatidylethanolamines (PE) are a class of phospholipids that incorporate a phosphoric acid headgroup into a diacylglycerol backbone. They are the second most abundant phospholipid in eukaryotic cell membranes, and contrary to phosphatidylcholine, it is concentrated with phosphatidylserine in the cell membrane's inner leaflet. In the visualization, all enzymes that are dark green in colour are membrane-localized. The first pathway synthesizes phosphatidylethanolamine from ethanolamine via the Kennedy pathway. First, the cytosol-localized enzyme choline/ethanolamine kinase catalyzes the conversion of choline into phosphocholine. Second, choline-phosphate cytidylyltransferase, localized to the endoplasmic reticulum membrane, catalyzes the conversion of phosphocholine to CDP-choline. Last, choline/ethanolaminephosphotransferase catalyzes phosphatidylcholine biosynthesis from CDP-choline. It requires either magnesium or manganese ions as cofactors. Phosphatidylethanolamine is also synthesized from phosphatidylserine at the mitochondrial inner membrane by phosphatidylserine decarboxylase. Phosphatidylserine, itself, is synthesized using a base-exchange reaction with phosphatidylcholine. This reaction is catalyzed by phosphatidylserine synthase which is located in the endoplasmic reticulum membrane.

## Proteins
Phosphatidylserine synthase 1 (Ptdss1, Q99LH2); Ethanolamine-phosphate cytidylyltransferase (Pcyt2, Q922E4); Choline kinase alpha (Chka, O54804); Choline/ethanolaminephosphotransferase 1 (Cept1, Q8BGS7); Phosphatidylserine decarboxylase proenzyme, mitochondrial (Pisd, Q8BSF4)

## Metabolites
Adenosine diphosphate; Adenosine triphosphate; CDP-Ethanolamine; Carbon dioxide; Choline; Cytidine monophosphate; Cytidine triphosphate; DG(16:0/18:1(9Z)/0:0); Ethanolamine; Hydrogen Ion; L-Serine; O-Phosphoethanolamine; PC(16:0/18:1(9Z)); PE(16:0/18:1(9Z)); PS(16:0/18:1(9Z)); Pyrophosphate

## Reactions and transport
1. PC(16:0/18:1(9Z)) + L-Serine => PS(16:0/18:1(9Z)) + Choline; catalyst: Phosphatidylserine synthase 1 (Ptdss1); EC 2.7.8.-
2. Transport: PS(16:0/18:1(9Z)) [Endoplasmic Reticulum Membrane] => PS(16:0/18:1(9Z)) [Mitochondrial Inner Membrane]
3. PS(16:0/18:1(9Z)) => Carbon dioxide + PE(16:0/18:1(9Z)); catalyst: Phosphatidylserine decarboxylase proenzyme, mitochondrial (Pisd)
4. Transport: PE(16:0/18:1(9Z)) [Endoplasmic Reticulum Membrane] => PE(16:0/18:1(9Z)) [Mitochondrial Inner Membrane]
5. Ethanolamine + Adenosine triphosphate => Adenosine diphosphate + Hydrogen Ion + O-Phosphoethanolamine; catalyst: Choline kinase alpha (Chka); EC 2.7.1.82
6. Cytidine triphosphate + O-Phosphoethanolamine => CDP-Ethanolamine + Pyrophosphate; catalyst: Ethanolamine-phosphate cytidylyltransferase (Pcyt2); EC 2.7.7.14
7. CDP-Ethanolamine + DG(16:0/18:1(9Z)/0:0) => Cytidine monophosphate + PE(16:0/18:1(9Z)); catalyst: Choline/ethanolaminephosphotransferase 1 (Cept1)

## Linked pathways
Phosphatidylcholine Biosynthesis via PC(16:0/18:1(9Z))

## References
PMID 19468303, PMID 15489334, PMID 15161093, PMID 21183079, PMID 10432300, PMID 16141072, PMID 6862014

Pathway: Phosphatidylethanolamine Biosynthesis PE(16:0/18:1(9Z)) (SMP0071373, PW072389)